KBase model GCF_000968195.1: Glutathione metabolism
Organism: Xenorhabdus doucetiae
5 reactions and 10 genes.
The model file names no subsystems; reactions are grouped by the subsystem or pathway that their identifiers have in BiGG, VMH, KEGG or MetaCyc, so a group may be only a fragment of its pathway.

1. gamma-L-Glutamyl-L-cysteine:glycine ligase (ADP-forming), EC 6.3.2.3
   ATP + Glycine + gamma-Glutamylcysteine → ADP + Phosphate + GSH + H+  (cytosol)
   Genes: XDD1_RS05370
   KEGG R00497

2. glutathione gamma-glutamylaminopeptidase, EC 2.3.2.2, 3.4.19.13
   H2O + GSH ⇌ L-Glutamate + Cys-Gly  (cytosol)
   Genes: XDD1_RS03865
   KEGG R00494

3. L-Glutamate:L-cysteine gamma-ligase (ADP-forming), EC 6.3.2.2
   ATP + L-Glutamate + L-Cysteine → ADP + Phosphate + H+ + gamma-Glutamylcysteine  (cytosol)
   Genes: XDD1_RS05595
   KEGG R00894

4. L-cysteinylglycine dipeptidase, EC 3.4.11.1, 3.4.11.2, 3.4.11.23
   H2O + Cys-Gly ⇌ Glycine + L-Cysteine  (cytosol)
   Genes: (XDD1_RS15275 and XDD1_RS14545) or XDD1_RS03100 or XDD1_RS07370 or XDD1_RS05510 or XDD1_RS12870
   KEGG R00899

5. glutathione:NADP+ oxidoreductase, EC 1.6.4.2, 1.8.1.7
   NADP + 2 GSH ⇌ NADPH + H+ + Oxidized glutathione  (cytosol)
   Genes: XDD1_RS17030
   KEGG R00115

Genes: XDD1_RS05370, XDD1_RS05595, XDD1_RS15275, XDD1_RS14545, XDD1_RS03100, XDD1_RS07370, XDD1_RS05510, XDD1_RS12870, XDD1_RS03865, XDD1_RS17030